AGORA2 Escherichia coli O32 H37 str P4: Phenylalanine metabolism
Organism: Escherichia coli O32 H37 str P4
27 reactions and 30 genes.

1. 3-hydroxycinnamate hydroxylase, EC 1.14.13.-
   3-hydroxycinnamic acid + H+ + NADH + O2 -> 2,3-dihydroxicinnamic acid + H2O + NAD+  (cytosol)
   Genes: UWO_RS12140
   MetaNetX MNXR156

2. 3-(3-hydroxy-phenyl)propionate hydroxylase, EC 1.14.13.-
   3-(3-hydroxy-phenyl)propionate + H+ + NADH + O2 -> 3-(2,3-Dihydroxyphenyl)propanoate + H2O + NAD+  (cytosol)
   Genes: UWO_RS12140
   MetaNetX MNXR162

3. Cinnamate dioxygenase, EC 1.14.12.19, 1.14.12.-
   trans-Cinnamate + H+ + NADH + O2 -> cis-3-(3-carboxyethenyl)-3,5-cyclohexadiene-1,2-diol + NAD+  (cytosol)
   Genes: UWO_RS15855 or UWO_RS15850
   MetaNetX MNXR1169

4. 2,3-dihydroxycinnamate dehydrogenase, EC 1.3.1.87
   cis-3-(3-carboxyethenyl)-3,5-cyclohexadiene-1,2-diol + NAD+ -> 2,3-dihydroxicinnamic acid + H+ + NADH  (cytosol)
   Genes: UWO_RS15840
   MetaNetX MNXR1546

5. 3-deoxy-D-arabino-heptulosonate 7-phosphate synthetase, EC 4.1.2.15
   D-Erythrose 4-phosphate + H2O + Phosphoenolpyruvate -> 2-Dehydro-3-deoxy-D-arabino-heptonate 7-phosphate + phosphate  (cytosol)
   Genes: unknown gene and (UWO_RS17830 or UWO_RS01560) and unknown gene
   MetaNetX MNXR1486

6. 3-dehydroquinate synthase, EC 4.2.3.4
   2-Dehydro-3-deoxy-D-arabino-heptonate 7-phosphate -> 3-Dehydroquinate + phosphate  (cytosol)
   Genes: UWO_RS08815
   MetaNetX MNXR1594

7. 3-dehydroquinate dehydratase, irreversible, EC 4.2.1.10
   3-Dehydroquinate -> 3-Dehydroshikimate + H2O  (cytosol)
   Genes: UWO_RS17885
   MetaNetX MNXR55233

8. shikimate dehydrogenase, EC 1.1.1.25
   3-Dehydroshikimate + H+ + NADPH <-> NADP+ + Shikimate  (cytosol)
   Genes: UWO_RS00845 or UWO_RS17890
   MetaNetX MNXR55917

9. shikimate kinase, EC 2.7.1.71
   ATP + Shikimate -> ADP + H+ + Shikimate 5-phosphate  (cytosol)
   Genes: 1167694.3.2910_1.peg
   MetaNetX MNXR4842

10. 3-phosphoshikimate 1-carboxyvinyltransferase, EC 2.5.1.19
   Phosphoenolpyruvate + Shikimate 5-phosphate <-> 5-O-(1-Carboxyvinyl)-3-phosphoshikimate + phosphate  (cytosol)
   Genes: 1167694.3.578_6.peg
   MetaNetX MNXR4464

11. chorismate synthase, EC 4.2.3.5
   5-O-(1-Carboxyvinyl)-3-phosphoshikimate -> chorismate + phosphate  (cytosol)
   Genes: 1167694.3.1222.peg
   MetaNetX MNXR1160

12. chorismate mutase, EC 5.4.99.5
   chorismate -> Prephenate  (cytosol)
   Genes: 1167694.3.3001_10.peg or 1167694.3.4482_10_23.peg or 1167694.3.4483_10_13.peg
   MetaNetX MNXR1159

13. L-arogenate:2-oxoglutarate aminotransferase, EC 2.6.1.57
   L-Arogenate + Oxaloacetate <-> L-aspartate + Prephenate  (cytosol)
   Genes: 1167694.3.273_20.peg or 1167694.3.3778_21.peg or 1167694.3.3856_16.peg or 1167694.3.4262_21.peg or 1167694.3.4263_21.peg or 1167694.3.558_21.peg
   MetaNetX MNXR8691

14. prephenate dehydratase, EC 4.2.1.51
   H+ + Prephenate -> CO2 + H2O + keto-phenylpyruvate  (cytosol)
   Genes: 1167694.3.4483_10_13.peg
   MetaNetX MNXR4404

15. Phenylalanine Transaminase, EC 2.6.1.1, 2.6.1.42, 2.6.1.5, 2.6.1.57, 2.6.1.58, 2.6.1.9
   2-Oxoglutarate + L-phenylalanine <-> L-glutamate + keto-phenylpyruvate  (cytosol)
   Genes: 1167694.3.273_20.peg or 1167694.3.3778_21.peg or 1167694.3.3856_16.peg or 1167694.3.4262_21.peg or 1167694.3.4263_21.peg or 1167694.3.558_21.peg
   Rhea 25155; KEGG R00694; MetaNetX MNXR102631

16. Phenylpyruvate:Oxygen Oxidoreductase (Hydroxylating, Decarboxylating), EC 1.13.11.27
   O2 + keto-phenylpyruvate -> 2-Hydroxyphenylacetate + CO2  (cytosol)
   Genes: UWO_RS15205
   Rhea 31110; KEGG R01372; MetaNetX MNXR103126

17. 2-hydroxy-6-ketonona-2,4-dienedioic acid hydrolase, EC 3.7.1.-
   H2O + 2-Hydroxy-6-oxonona-2,4-diene-1,9-dioate -> H+ + 2-Oxopent-4-enoate + Succinate  (cytosol)
   Genes: UWO_RS12150
   MetaNetX MNXR71753

18. 2-oxopent-4-enoate hydratase, EC 4.2.1.80
   H2O + 2-Oxopent-4-enoate -> 4-Hydroxy-2-oxopentanoate  (cytosol)
   Genes: UWO_RS12155
   MetaNetX MNXR69594

19. 4-hydroxy-2-oxopentanoate aldolase, EC 4.1.3.39
   4-Hydroxy-2-oxopentanoate -> Acetaldehyde + Pyruvate  (cytosol)
   Genes: UWO_RS12165
   MetaNetX MNXR2997

20. 2-hydroxy-6-ketononotrienedioate hydrolase, EC 3.7.1.14
   H2O + 2-hydroxy-6-ketononatrienedioate -> Fumarate + H+ + 2-Oxopent-4-enoate  (cytosol)
   Genes: UWO_RS12150
   MetaNetX MNXR79300

21. Melilotate 3-monooxygenase, EC 1.14.13.4
   H+ + Melilotate + NADH + O2 -> 3-(2,3-Dihydroxyphenyl)propanoate + H2O + NAD+  (cytosol)
   Genes: UWO_RS12140
   MetaNetX MNXR7422

22. Phenylpropanoate Dioxygenase, EC 1.14.12.19
   H+ + NADH + O2 + Phenylpropanoate -> cis-3-(3-carboxyethyl)-3,5-cyclohexadiene-1,2-diol + NAD+  (cytosol)
   Genes: UWO_RS15855 or UWO_RS15850 or (UWO_RS15845 and UWO_RS15835)
   MetaNetX MNXR4410

23. 2,3-dihydroxyphenylpropionate dehydrogenase, EC 1.3.1.87
   cis-3-(3-carboxyethyl)-3,5-cyclohexadiene-1,2-diol + NAD+ -> 3-(2,3-Dihydroxyphenyl)propanoate + H+ + NADH  (cytosol)
   Genes: UWO_RS15840
   MetaNetX MNXR1582

24. Phenylacetaldehyde:NAD+ Oxidoreductase Phenylalanine Metabolism Styrene Degradation, EC 1.2.1.5
   H2O + NAD+ + phenylacetaldehyde -> 2 H+ + NADH + phenylacetate  (cytosol)
   Genes: UWO_RS09965
   MetaNetX MNXR652

25. Phenylacetate Coenzyme A Ligase, EC 6.2.1.30
   ATP + CoA + phenylacetate -> AMP + phenylacetyl-CoA(4-) + Diphosphate  (cytosol)
   Genes: UWO_RS09900
   Rhea 20959; KEGG R02539; MetaNetX MNXR102315

26. predicted multicomponent oxygenase/reductase subunit for phenylacetic acid degradation, EC 1.14.13.149
   H2O + O2 + phenylacetyl-CoA(4-) -> cis-dihydrodiol derivative of phenylacetyl-CoA  (cytosol)

27. Beta-ketoadipyl-CoA thiolase, EC 2.3.1.16
   CoA + cis-dihydrodiol derivative of phenylacetyl-CoA + H2O -> Acetyl-CoA + 3-hydroxyadipyl-CoA  (cytosol)

Genes: UWO_RS12140, 1167694.3.3001_10.peg, 1167694.3.4482_10_23.peg, 1167694.3.4483_10_13.peg, 1167694.3.1222.peg, UWO_RS15855, UWO_RS15850, UWO_RS17830, UWO_RS01560, UWO_RS15840, UWO_RS08815, UWO_RS17885, UWO_RS12150, UWO_RS12165, 1167694.3.273_20.peg, 1167694.3.3778_21.peg, 1167694.3.3856_16.peg, 1167694.3.4262_21.peg, 1167694.3.4263_21.peg, 1167694.3.558_21.peg, UWO_RS12155, UWO_RS09900, UWO_RS15205, UWO_RS15845, UWO_RS15835, 1167694.3.578_6.peg, UWO_RS00845, UWO_RS17890, 1167694.3.2910_1.peg, UWO_RS09965